One subsystem of Geobacter sulfurreducens PCA (Dengtongchu/Genome-metabolic-model), a genome-scale metabolic model of Geobacter sulfurreducens PCA: 21 reactions and 13 genes.
The model file names no subsystems; reactions are grouped by the subsystem or pathway that their identifiers have in BiGG, VMH, KEGG or MetaCyc, so a group may be only a fragment of its pathway.

reaction | equation | compartment | EC | gene rule | PMID
D amino valeric acid transport via ABC system  periplasm | 5-Aminopentanoate [periplasm] + ATP [cytosol] + H2O [cytosol] → 5-Aminopentanoate [cytosol] + ADP [cytosol] + H+ [cytosol] + Phosphate [cytosol] | several | - | AAR35382_1 and AAR35385_1 and AAR36782_1 and AAR36783_1 | -
L Alaninylglutamate  LalaLglu  transport via ABC system  periplasm | L-alanine-L-glutamate [periplasm] + ATP [cytosol] + H2O [cytosol] → L-alanine-L-glutamate [cytosol] + ADP [cytosol] + H+ [cytosol] + Phosphate [cytosol] | several | - | AAR34808_1 and AAR34809_1 and AAR35995_1 and AAR35996_1 | -
L Alaninylhistidine  Ala His  transport via ABC system  periplasm | L alaninylhistidine [periplasm] + ATP [cytosol] + H2O [cytosol] → ADP [cytosol] + L alaninylhistidine [cytosol] + H+ [cytosol] + Phosphate [cytosol] | several | - | AAR34808_1 and AAR34809_1 and AAR35995_1 and AAR35996_1 | -
L Alaninylleucine  Ala Leu  transport via ABC system  periplasm | L alaninylleucine [periplasm] + ATP [cytosol] + H2O [cytosol] → ADP [cytosol] + L alaninylleucine [cytosol] + H+ [cytosol] + Phosphate [cytosol] | several | - | AAR34808_1 and AAR34809_1 and AAR35995_1 and AAR35996_1 | -
L Alaninylthreonine  Ala thr  transport via ABC system  periplasm | L alaninylthreonine [periplasm] + ATP [cytosol] + H2O [cytosol] → ADP [cytosol] + L alaninylthreonine [cytosol] + H+ [cytosol] + Phosphate [cytosol] | several | - | AAR34808_1 and AAR34809_1 and AAR35995_1 and AAR35996_1 | -
L Alaninyltryptophan  Ala Trp  transport via ABC system  periplasm | L alaninyltryptophan [periplasm] + ATP [cytosol] + H2O [cytosol] → ADP [cytosol] + L alaninyltryptophan [cytosol] + H+ [cytosol] + Phosphate [cytosol] | several | - | AAR34808_1 and AAR34809_1 and AAR35995_1 and AAR35996_1 | -
Choline sulfate ABC transporter | ATP [cytosol] + Choline sulfate [periplasm] + H2O [cytosol] → ADP [cytosol] + Choline sulfate [cytosol] + H+ [cytosol] + Phosphate [cytosol] | several | - | AAR33546_1 | -
D lysine transport via ABC system  periplasm | ATP [cytosol] + H2O [cytosol] + D-Lysine [periplasm] → ADP [cytosol] + H+ [cytosol] + D-Lysine [cytosol] + Phosphate [cytosol] | several | - | AAR36023_1 | -
L Glycinylglutamine  Gly Gln  transport via ABC system  periplasm | ATP [cytosol] + L glycinylglutamine [periplasm] + H2O [cytosol] → ADP [cytosol] + L glycinylglutamine [cytosol] + H+ [cytosol] + Phosphate [cytosol] | several | - | AAR34808_1 and AAR34809_1 and AAR35995_1 and AAR35996_1 | -
L Glycinylglutamate  Gly Glu  transport via ABC system  periplasm | ATP [cytosol] + L glycinylglutamate [periplasm] + H2O [cytosol] → ADP [cytosol] + L glycinylglutamate [cytosol] + H+ [cytosol] + Phosphate [cytosol] | several | - | AAR34808_1 and AAR34809_1 and AAR35995_1 and AAR35996_1 | -
L Glycinilglycine  Gly Gly  transport via ABC system  periplasm | ATP [cytosol] + Glycylglycine [periplasm] + H2O [cytosol] → ADP [cytosol] + Glycylglycine [cytosol] + H+ [cytosol] + Phosphate [cytosol] | several | - | AAR34808_1 and AAR34809_1 and AAR35995_1 and AAR35996_1 | -
L Glycinylmethionine  Gly Met  transport via ABC system  periplasm | ATP [cytosol] + L Glycinylmethionine [periplasm] + H2O [cytosol] → ADP [cytosol] + L Glycinylmethionine [cytosol] + H+ [cytosol] + Phosphate [cytosol] | several | - | AAR34808_1 and AAR34809_1 and AAR35995_1 and AAR35996_1 | -
L Glycinilphenylalanin  Gly Phe  transport via ABC system  periplasm | ATP [cytosol] + Glycylphenylalanine [periplasm] + H2O [cytosol] → ADP [cytosol] + Glycylphenylalanine [cytosol] + H+ [cytosol] + Phosphate [cytosol] | several | - | AAR34808_1 and AAR34809_1 and AAR35995_1 and AAR35996_1 | -
L Glycinylserine  Gly Ser  transport via ABC system  periplasm | ATP [cytosol] + L glycinylserine [periplasm] + H2O [cytosol] → ADP [cytosol] + L glycinylserine [cytosol] + H+ [cytosol] + Phosphate [cytosol] | several | - | AAR34808_1 and AAR34809_1 and AAR35995_1 and AAR35996_1 | -
L Histidinylglycine  His Gly  transport via ABC system  periplasm | ATP [cytosol] + H2O [cytosol] + L histidinylglycine [periplasm] → ADP [cytosol] + H+ [cytosol] + L histidinylglycine [cytosol] + Phosphate [cytosol] | several | - | AAR34808_1 and AAR34809_1 and AAR35995_1 and AAR35996_1 | -
L Histidinylhistidine  His His  transport via ABC system  periplasm | ATP [cytosol] + H2O [cytosol] + L histidinylhistidine [periplasm] → ADP [cytosol] + H+ [cytosol] + L histidinylhistidine [cytosol] + Phosphate [cytosol] | several | - | AAR34808_1 and AAR34809_1 and AAR35995_1 and AAR35996_1 | -
L leucylleucine  leuleu  transport via ABC system  periplasm | ATP [cytosol] + H2O [cytosol] + Leucylleucine [periplasm] → ADP [cytosol] + H+ [cytosol] + Leucylleucine [cytosol] + Phosphate [cytosol] | several | - | AAR34808_1 and AAR34809_1 and AAR35995_1 and AAR35996_1 | -
Phenylacetaldehyde transport via ABC system  periplasm | ATP [cytosol] + H2O [cytosol] + Phenylacetaldehyde [periplasm] → ADP [cytosol] + H+ [cytosol] + Phenylacetaldehyde [cytosol] + Phosphate [cytosol] | several | - | AAR33428_2 | -
Phenyl ethylamine transport via ABC system  periplasm | ATP [cytosol] + H2O [cytosol] + Phenethylamine [periplasm] → ADP [cytosol] + H+ [cytosol] + Phenethylamine [cytosol] + Phosphate [cytosol] | several | - | AAR33428_2 | -
Phosphate transport via ABC system  uptake  periplasm | ATP [cytosol] + H2O [cytosol] + Diphosphate [periplasm] → ADP [cytosol] + H+ [cytosol] + Phosphate [cytosol] + Diphosphate [cytosol] | several | - | AAR34422_1 | -
Siroheme transport via ABC system  periplasm to cytosol | ATP [cytosol] + H2O [cytosol] + Siroheme [periplasm] → ADP [cytosol] + H+ [cytosol] + Phosphate [cytosol] + Siroheme [cytosol] | several | - | AAR36530_1 | -

Subsystem: Transport, ABC system